Galactose metabolism in Prochlorococcus marinus (strain SARG / CCMP1375 / SS120)
Subsystem of Path2Models BMID000000140335, a genome-scale metabolic model of Prochlorococcus marinus (strain SARG / CCMP1375 / SS120). It holds 4 reactions and 3 genes.
The model assigns no subsystems; reactions are grouped by the KEGG pathway of their KEGG reaction, so a group may be only a fragment of its pathway. Arrows are two-way because the pipeline did not curate directions.

reaction | equation | compartment | EC | gene rule | PMID
alpha-D-Glucose 1-phosphate 1,6-phosphomutase | alpha-D-glucose 6-phosphate(2-) <=> alpha-D-glucose 1-phosphate(2-) | intracellular | 5.4.2.10, 5.4.2.2, 5.4.2.5, 5.4.2.6, 5.4.2.8 | Pro0090 | -
ATP:alpha-D-glucose 6-phosphotransferase | H(+) + alpha-D-glucose 6-phosphate(2-) + ADP <=> ATP + alpha-D-glucose | intracellular | 2.7.1.1, 2.7.1.2 | Pro1065 | -
alpha-D-Glucose 6-phosphate phosphohydrolase | H2O + alpha-D-glucose 6-phosphate(2-) <=> phosphate + alpha-D-glucose | intracellular | 3.1.3.9 | Pro1065 | -
UDP-glucose 4-epimerase | UDP-D-glucose(2-) <=> UDP-alpha-D-galactose | intracellular | 5.1.3.2 | Pro1314 | -